Fructose and mannose metabolism in Mycolicibacterium vaccae 95051
Subsystem of KBase model GCF_001655245.1, a genome-scale metabolic model of Mycolicibacterium vaccae 95051. It holds 9 reactions and 14 genes.
The model file names no subsystems; reactions are grouped by the subsystem or pathway that their identifiers have in BiGG, VMH, KEGG or MetaCyc, so a group may be only a fragment of its pathway.

- GDP-mannose -> H2O + GDP-4-dehydro-D-rhamnose in the cytosol. GDP-mannose 4,6-hydro-lyase (GDP-4-dehydro-6-deoxy-D-mannose-forming) (EC 4.2.1.47), encoded by MYVA_RS07025.
- NADP + GDP-L-fucose <-> NADPH + H+ + GDP-4-dehydro-D-rhamnose in the cytosol. GDP-L-fucose:NADP+ 4-oxidoreductase (3,5-epimerizing) (EC 1.1.1.271), encoded by MYVA_RS07030.
- ATP + D-fructose-1-phosphate <-> ADP + H+ + D-fructose-1,6-bisphosphate in the cytosol. ATP:D-fructose-1-phosphate 6-phosphotransferase (EC 2.7.1.56), encoded by MYVA_RS00455.
- D-fructose-1-phosphate <-> Glycerone-phosphate + D-Glyceraldehyde in the cytosol. D-Fructose 1-phosphate D-glyceraldehyde-3-phosphate-lyase (EC 4.1.2.13), encoded by MYVA_RS02455.
- L-Rhamnulose 1-phosphate <-> Glycerone-phosphate + L-Lactaldehyde in the cytosol. L-Rhamnulose-1-phosphate lactaldehyde-lyase (EC 4.1.2.19), encoded by MYVA_RS04460.
- NAD + Sorbitol <-> NADH + H+ + D-Fructose in the cytosol. D-Glucitol:NAD+ 2-oxidoreductase (EC 1.1.1.124, 1.1.1.138, 1.1.1.14), encoded by MYVA_RS27685 and MYVA_RS07840 and MYVA_RS25265 and MYVA_RS15615 and MYVA_RS15745 and MYVA_RS28210.
- L-Rhamnose <-> L-Rhamnulose in the cytosol. L-Rhamnose ketol-isomerase (EC 5.3.1.14), encoded by MYVA_RS04465.
- ATP + L-Rhamnulose <-> ADP + H+ + L-Rhamnulose 1-phosphate in the cytosol. ATP:L-rhamnulose 1-phosphotransferase (EC 2.7.1.5), encoded by MYVA_RS04455.
- D-mannose-6-phosphate <-> D-Mannose1-phosphate in the cytosol. D-Mannose 6-phosphate 1,6-phosphomutase (EC 5.4.2.8), encoded by MYVA_RS07190.

Genes: MYVA_RS07025, MYVA_RS00455, MYVA_RS04455, MYVA_RS02455, MYVA_RS07030, MYVA_RS27685, MYVA_RS07840, MYVA_RS25265, MYVA_RS15615, MYVA_RS15745, MYVA_RS28210, MYVA_RS04465, MYVA_RS04460, MYVA_RS07190